AGORA2 Cronobacter sakazakii E764: Fatty acid biosynthesis
Organism: Cronobacter sakazakii E764
3 reactions and 3 genes.

- 3-Hydroxy-OPC4-CoA + Nicotinamide adenine dinucleotide <=> 3-Oxo-OPC4-CoA + proton + Nicotinamide adenine dinucleotide - reduced in the cytosol. 3-Hydroxy-OPC4-CoA :NAD+ Oxidoreductase, encoded by UOK_RS0103925 or WP_071602609.1 or UOK_RS0110775.
- 3-Hydroxy-OPC6-CoA + Nicotinamide adenine dinucleotide <=> 3-Oxo-OPC6-CoA + proton + Nicotinamide adenine dinucleotide - reduced in the cytosol. 3-Hydroxy-OPC6-CoA:NAD+ Oxidoreductase, encoded by UOK_RS0110775 or WP_071602609.1 or UOK_RS0103925.
- 3-Hydroxy-OPC8-CoA + Nicotinamide adenine dinucleotide <=> 3-Oxo-OPC8-CoA + proton + Nicotinamide adenine dinucleotide - reduced in the cytosol. 3-Hydroxy-OPC8-CoA:NAD+ Oxidoreductase, encoded by UOK_RS0103925 or WP_071602609.1 or UOK_RS0110775.

Genes: UOK_RS0103925, WP_071602609.1, UOK_RS0110775